Pathway: Nonribosomal peptide structures - Bacillus subtilis XF-1
KEGG pathway bsx01054
Organism: Bacillus subtilis XF-1 (Prokaryotes > Bacteria > Bacilli > Bacillus)
The steps and any description are KEGG's general ones. This genome's genes are matched to them by orthology.
Class: Metabolism > Metabolism of terpenoids and polyketides

Genes
srfAC (C663_0343): surfactin synthetase [K15656]
ppsC (C663_1890): plipastatin synthetase [K15666]
ppsE (C663_1887): plipastatin synthetase [K15668]
ppsA (C663_1894): fengycin synthetase A [K15664]
ppsB (C663_1893): plipastatin synthetase [K15665]
